Aminobenzoate degradation in Klebsiella pneumoniae UHKPC22
Subsystem of AGORA2 Klebsiella pneumoniae UHKPC22, a genome-scale metabolic model of Klebsiella pneumoniae UHKPC22, version 2.01. It holds 9 reactions and 17 genes.
Reactions are grouped by the subsystem they have in other AGORA2 strains.

reaction | equation | compartment | EC | gene rule | PMID
4 hydroxybenzoate carboxy lyase phenol forming | 4-hydroxybenzoate + proton ⇌ Carbon dioxide + Phenol | cytoplasm | - | HK38_RS22975 | -
Aryl dialkyl phosphate hydrolase | Aryl dialkyl phosphate + Water ⇌ Dialkyl phosphate + proton + Phenol | cytoplasm | - | HK38_RS11075 or WP_002923203.1 | -
4-Nitrophenyl phosphate phosphohydrolase | 4-nitrophenyl phosphate(2-) + Water → proton + hydrogenphosphate + 4-Hydroxynitrobenzene, p-Nitrophenol | cytoplasm | 3.1.3.1, 3.1.3.2, 3.1.3.41 | WP_004232385.1 or HK38_RS04530 or WP_002902516.1 or WP_002904861.1 or WP_002904854.1 or WP_002895889.1 or WP_004151530.1 | -
ATP:anthranilate N-adenylyltransferase | anthranilate + ATP ⇌ N-Adenylylanthranilate + Diphosphate | cytoplasm | - | HK38_RS26060 | -
4-aminobenzoate,NADPH:oxygen oxidoreductase (1-hydroxylating, decarboxylating) | 4-Aminobenzoate + 2 proton + Nicotinamide adenine dinucleotide phosphate - reduced + O2 → 4-Aminophenol + Carbon dioxide + Water + Nicotinamide adenine dinucleotide phosphate | cytoplasm | - | HK38_RS08180 or WP_002887467.1 | -
4-aminobenzoate,NADH:oxygen oxidoreductase (1-hydroxylating, decarboxylating) | 4-Aminobenzoate + 2 proton + Nicotinamide adenine dinucleotide - reduced + O2 → 4-Aminophenol + Carbon dioxide + Water + Nicotinamide adenine dinucleotide | cytoplasm | - | WP_002887467.1 or HK38_RS08180 | -
Acylamide aminohydrolase | Benzamide + Water → benzoate + Ammonium | cytoplasm | 3.5.1.4 | HK38_RS24490 or HK38_RS06100 | -
Digallate acylhydrolase | Digallate + Water ⇌ 2 Gallate + proton | cytoplasm | - | WP_004151556.1 | -
Dihydrophloroglucinol hydrolase | Dihydrophloroglucinol + Water ⇌ 3-Hydroxy-5-oxohexanoate + proton | cytoplasm | - | HK38_RS19540 | -

Genes: HK38_RS22975, WP_004232385.1, HK38_RS04530, WP_002902516.1, WP_002904861.1, WP_002904854.1, WP_002895889.1, WP_004151530.1, HK38_RS26060, HK38_RS08180, WP_002887467.1, HK38_RS11075, WP_002923203.1, HK38_RS24490, HK38_RS06100, WP_004151556.1, HK38_RS19540